Exchange in an organism or community that the file does not name
Subsystem of Model Exported from COBRA Toolbox (felipeg210303/GEMcompare), a genome-scale metabolic model of an organism or community that the file does not name. It holds 230 reactions.

reaction | equation | compartment | EC | gene rule | PMID
B subtilis biomass demand | 0.000367 10_Formyltetrahydrofolate + 0.266902 L_Alanine + 0.00467 AMP + 0.193021 L_Arginine + 0.147987 L_Asparagine + 0.148014 L_Aspartate + 105.053 ATP + 0.003205 Calcium + 5e-06 cardiolipin B subtilis + 0.000251 CDP + 0.001042 CMP + 0.038902 CTP + 0.05699 L_Cysteine + 0.00011 diglucosyl 1 2 diacylglycerol + 0.022982 dATP + 0.01738 dCTP + 0.017398 dGTP + 0.022899 dTTP + 0.00345 Fe3 + 0.00018 GDP + 0.260335 L_Glutamine + 0.260378 L_Glutamate + 0.408288 Glycine + 0.000503 GMP + 0.003624 glycerol teichoic acid n45 unlinked unsubstituted + 0.002347 glycerol teichoic acid n45 unlinked D ala substituted + 0.001819 glycerol teichoic acid n45 unlinked glucose substituted + 0.062667 GTP + 105 H2O + 0.081739 L_Histidine + 0.269905 L_Isoleucine + 0.706312 K + 0.346445 L_Leucine + 7e-06 lipoteichoic acid n24 linked glucose substituted + 6e-06 lipoteichoic acid n24 linked N acetyl D glucosamine + 1.8e-05 lipoteichoic acid n24 linked D alanine substituted + 1.5e-05 lipoteichoic acid n24 linked unsubstituted + 0.323093 L_Lysine + 2.2e-05 lysylphophatidylglycerol + 8.6e-05 monoglucosyl 1 2 diacylglycerol + 0.113326 L_Methionine + 0.101714 Mg + 0.000266 Menaquinol_7 + 0.016164 Nicotinamide adenine dinucleotide + 0.000934 Nicotinamide adenine dinucleotide phosphate + 0.000216 Nicotinamide adenine dinucleotide phosphate reduced + 0.101817 Peptidoglycan subunit of Bacillus subtilis + 0.000176 phosphatidylglycerol B subtils + 0.175939 L_Phenylalanine + 0.000918 Diphosphate + 0.160642 L_Proline + 0.00056 phosphatidylethanolamine B subtilis + 0.216213 L_Serine + 6.6e-05 triglucosyl 1 2 diacylglycerol + 0.003112 minor teichoic acid acetylgalactosamine glucose phosphate n30 + 0.186317 L_Threonine + 0.054336 L_Tryptophan + 0.110824 L_Tyrosine + 0.041501 UTP + 0.306734 L_Valine -> 104.997 ADP + 105 H + 104.986 Phosphate | cytoplasm | - | - | -
Boundary reactions, extracellular space, leaves the system: 2 Dehydro 3 deoxy D gluconate; 2 Hydroxymethyl phenol; D Glycerate 2 phosphate; 2_Phosphoglycolate; 3 aminobutanoic acid; 3 AMP; 3 CMP; Guanosine 3 phosphate; 3 Phospho D glycerate; 3 UMP; 4_Aminobutanoate; 5 Methylthio D ribose; 6 Phospho D gluconate; alpha L Arabinan; L_Cysteate; L_Arabinitol; Acetate; Acetoacetate; N Acetyl D glucosamine; N Acetyl D mannosamine; N_Acetylneuraminate; R Acetoin; Adenine; Adenosine; 2_Oxoglutarate; beta_Alanine; D_Alanine; ala_L_Thr_L; ala_L_asp_L; L_Alanine; Ala_Gln; ala_L_glu_L; L_alanylglycine; Ala_His; Ala_Leu; D Alanyl D alanine; Allantoin; AMP; Mature Bacillus subtilis amylase; Antimonite_Sb; D_Arabinose; L_Arabinose; Arbutin; L_Arginine; L Arginine phosphate; ARSENOBETAINE; Arsenate; arsenite; L_Asparagine; L_Aspartate; Bile_acid; R R 2 3 Butanediol; butanesulfonate; Cob II alamin; Cadmium; cellobiose; Cys_Gly; Chitobiose; Choline; Choline_sulfate; Chorismate; Citrate; L_Citrulline; CMP; Co2; L_Carnitine; chromate_CrO4; Cytosine; crotonobetaine; Cu2; D_Cysteine; L_Cysteine; L_Cystine; Cytidine; Deoxyadenosine; Deoxycytidine; Dextrin; Dihydroxyacetone; Diacetyl; Djenkolate; Deoxyribose; dTMP; Ectoine C6H12N2O2; Ethanolamine; ethanesulfonate; Ethanol; Fe2; Ferrichrome; Ferroxamine; Folate; Formate; D_Fructose; Fumarate; D Glucose 1 phosphate; D Glucose 6 phosphate; D_Galactose; D_Galactarate; Galactitol; D_Galacturonate; D Glucosamine 6 phosphate; D_Glucosamine; gamma_butyrobetaine; D_Gluconate; D_Glucarate; D_Glucuronate; L_Glutamine; D_Glutamate; L_Glutamate; Glyoxylate; Gly asn L C6H11N3O4; Gly asp L C6H9N2O5; Glycine; Gly_Gln; Gly glu L C7H11N2O5; Gly_Met; Gly pro L C7H12N2O3; Glycine_betaine; sn Glycerol 3 phosphate; Glycerol; Glycolate; Glycogen C6H10O5; GMP; Guanosine; Oxidized_glutathione; Reduced_glutathione; Guanine; Hydrogen_peroxide; hexanesulfonate; Mercury charged 2; L_Histidine; Hydroquinone; Hypoxanthine; Isocitrate; L_Isoleucine; myo_Inositol; Inosine; Isethionate; L_Lactate; Lanthionine; Lactose; L_Leucine; Lipoate; L_Lysine; alpha Methyl D glucoside; D_Malate; L_Malate; Maltose; Maltotriose; D Mannose 1 phosphate; D Mannose 6 phosphate.
Boundary reactions, extracellular space, leaves the system: D_Mannose; beta_Methylglucoside; Melibiose; Methanol; D_Methionine; met_L_ala_L; L_Methionine; L methionine R oxide; L Methionine S oxide; Mn2; D_Mannitol; Molybdate; MOPS; Methanesulfonate; Nicotinate; Ni2; Nitrite; Nitrate; L_Ornithine; Palatinose; Phosphoenolpyruvate; L_Phenylalanine; R Pantothenate; Propionate; Diphosphate; L_Proline; proline_betaine; D O Phosphoserine; O Phospho L serine; Puromycin; Pyruvate; Raffinose; D_Ribose; Riboflavin; L_Rhamnose; Salicin; D_Sorbitol; D_Serine; L_Serine; Spermidine; L_Sorbose; Starch; Mature Bacillus subtilis subtilisin; Succinate; Sucrose; Sulfoacetate; Taurine; Thioglycolate; L_Threonine; Thymine; Thymidine; Trimetaphosphate; Trehalose; L_Tryptophan; L_Tyrosine; UMP; Uracil; Urate; Urea; Uridine; L_Valine; Xanthine; Xanthosine; D_Xylose; Zinc; D Fructose 6 phosphate.
Boundary reactions, extracellular space, both ways: Calcium; CO2; Fe3; D_Glucose; H2O; H; K; Mg; Sodium; Ammonium; Phosphate; Sulfate.
Boundary reactions, extracellular space, enters the system: O2.